One subsystem of Path2Models BMID000000140741, a genome-scale metabolic model of Dehalococcoides sp. (strain CBDB1): 17 reactions and 34 genes.
The model assigns no subsystems; reactions are grouped by the KEGG pathway of their KEGG reaction, so a group may be only a fragment of its pathway. Arrows are two-way because the pipeline did not curate directions.

- H2O + fumarate(2-) <-> (S)-malate in the intracellular. (S)-malate hydro-lyase (fumarate-forming) (EC 4.2.1.2), encoded by cbdb_A411 or cbdb_A413 or MetaCyc_GJXW_348_MONOMER or MetaCyc_GJXW_347_MONOMER.
- H(+) + NADH(2-) + oxaloacetate <-> NAD(+) + (S)-malate in the intracellular. (S)-malate:NAD+ oxidoreductase (EC 1.1.1.299, 1.1.1.37, 1.1.1.38), encoded by cbdb_A409 or MetaCyc_GJXW_345_MONOMER.
- H(+) + NADH(2-) + (6R)-5,10-methylenetetrahydrofolate <-> 5-methyltetrahydrofolate(2-) + NAD(+) in the intracellular. 5-methyltetrahydrofolate:NAD+ oxidoreductase (EC 1.5.1.20), no gene assigned.
- (6S)-5,6,7,8-tetrahydrofolate + acetyl-CoA(4-) <-> 5-methyltetrahydrofolate(2-) + CoA + carbon monoxide(1+) in the intracellular. Tetrahydrofolate + Acetyl-CoA <=> 5-Methyltetrahydrofolate + CoA + CO (EC 2.3.1.169), encoded by cbdb_A651 or cbdb_A652 or cbdb_A654.
- CO(2) + reduced ferredoxin <-> oxidized ferredoxin + H2O + carbon monoxide(1+) in the intracellular. carbon-monoxide,water:ferredoxin oxidoreductase (EC 1.2.7.4), encoded by cbdb_A1061.
- H(+) + CO(2) + reduced ferredoxin + acetyl-CoA(4-) <-> CoA + oxidized ferredoxin + pyruvate in the intracellular. pyruvate:ferredoxin 2-oxidoreductase (CoA-acetylating) (EC 1.2.7.-, 1.2.7.1), encoded by cbdb_A680 or cbdb_A681 or cbdb_A682 or cbdb_B16 or MetaCyc_GJXW_576_MONOMER or MetaCyc_GJXW_577_MONOMER or MetaCyc_GJXW_578_MONOMER or MetaCyc_GJXW_579_MONOMER.
- pyruvate + ATP + bicarbonate <-> H(+) + oxaloacetate + ADP + phosphate in the intracellular. Pyruvate:carbon-dioxide ligase (ADP-forming) (EC 6.4.1.1), encoded by cbdb_A139 or MetaCyc_GJXW_120_MONOMER.
- H2O + pyruvate + ATP <-> 2 H(+) + AMP + phosphoenolpyruvate + phosphate in the intracellular. ATP:pyruvate,water phosphotransferase (EC 2.7.9.2), encoded by cbdb_A529 or MetaCyc_GJXW_446_MONOMER.
- ATP + formate + (6S)-5,6,7,8-tetrahydrofolate <-> 10-formyltetrahydrofolate(2-) + ADP + phosphate in the intracellular. Formate:tetrahydrofolate ligase (ADP-forming) (EC 3.5.4.9, 6.3.4.3), encoded by cbdb_A660 or cbdb_A1381 or MetaCyc_GJXW_557_MONOMER.
- H2O + (6R)-5,10-methenyltetrahydrofolate <-> H(+) + 10-formyltetrahydrofolate(2-) in the intracellular. 5,10-Methenyltetrahydrofolate 5-hydrolase (decyclizing) (EC 3.5.4.9, 6.3.4.3), encoded by cbdb_A656 or MetaCyc_GJXW_554_MONOMER.
- H2O + cis-aconitate(3-) <-> citrate in the intracellular. citrate hydro-lyase (cis-aconitate-forming) (EC 4.2.1.3, 4.2.1.4), no gene assigned.
- acetyl phosphate(2-) + ADP <-> acetate + ATP in the intracellular. ATP:acetate phosphotransferase (EC 2.7.2.1, 2.7.2.15), no gene assigned.
- diphosphate(3-) + AMP + acetyl-CoA(4-) <-> CoA + acetate + ATP in the intracellular. Acetate:CoA ligase (AMP-forming) (EC 6.2.1.1), encoded by cbdb_A1126 or MetaCyc_GJXW_934_MONOMER or MetaCyc_GJXW_978_MONOMER.
- CoA + acetyl phosphate(2-) <-> acetyl-CoA(4-) + phosphate in the intracellular. acetyl-CoA:phosphate acetyltransferase (EC 2.3.1.8), no gene assigned.
- (6R)-5,10-methylenetetrahydrofolate + NADP(+) <-> (6R)-5,10-methenyltetrahydrofolate + NADPH in the intracellular. 5,10-methylenetetrahydrofolate:NADP+ oxidoreductase (EC 1.5.1.5), encoded by cbdb_A656 or MetaCyc_GJXW_554_MONOMER.
- CO(2) + 2-oxoglutarate + NADPH <-> NADP(+) + isocitrate(3-) in the intracellular. Isocitrate:NADP+ oxidoreductase (decarboxylating) (EC 1.1.1.42), encoded by cbdb_A408.
- formate + NADP(+) <-> CO(2) + NADPH in the intracellular. formate:NADP+ oxidoreductase (EC 1.2.1.2, 1.2.1.43), encoded by cbdb_A131 or cbdb_A195 or MetaCyc_GJXW_167_MONOMER.

Subsystem: Carbon fixation pathways in prokaryotes